1658109.0 (lanl/friendlyNets): Terpenoid backbone biosynthesis
Organism: Candidatus Stoquefichus sp. SB1
11 reactions and 7 genes.
The model file names no subsystems; reactions are grouped by the subsystem or pathway that their identifiers have in BiGG, VMH, KEGG or MetaCyc, so a group may be only a fragment of its pathway.

reaction | equation | compartment | EC | gene rule | PMID
1-Deoxy-D-xylulose-5-phosphate isomeroreductase | 2-C-methyl-D-erythritol4-phosphate + NADP <-> 1-deoxy-D-xylulose5-phosphate + NADPH + H+ | cytosol | 1.1.1.267 | WP_050635725.1 | -
CTP: 2-C-Methyl-D-erythritol 4-phosphate cytidylyltransferase | CTP + 2-C-methyl-D-erythritol4-phosphate -> PPi + 4--cytidine5-diphospho-2-C-methyl-D-erythritol | cytosol | 2.7.7.60 | WP_050637656.1 | -
ATP:4-(Cytidine 5'-diphospho)-2-C-methyl-D-erythritol 2-phosphotransferase | 4--cytidine5-diphospho-2-C-methyl-D-erythritol + ATP -> ADP + H+ + 2-phospho-4--cytidine5-diphospho-2-C-methyl-D-erythritol | cytosol | 2.7.1.148 | WP_050636855.1 | -
2-Phospho-4-(cytidine 5'-diphospho)-2-C-methyl-D-erythritol CMP-lyase (cyclizing) | 2-phospho-4--cytidine5-diphospho-2-C-methyl-D-erythritol <-> 2-C-methyl-D-erythritol2-4-cyclodiphosphate + CMP | cytosol | 4.6.1.12 | WP_050637263.1 | -
(E)-4-hydroxy-3-methylbut-2-en-1-yl-diphosphate:oxidized ferredoxinoxidoreductase (hydrating) | 2 H+ + 2-C-methyl-D-erythritol2-4-cyclodiphosphate + 2 Reducedferredoxin -> H2O + 1-Hydroxy-2-methyl-2-butenyl 4-diphosphate + 2 Oxidizedferredoxin | cytosol | 1.17.7.1 | - | -
1-hydroxy-2-methyl-2-(E)-butenyl 4-diphosphate reductase (dmpp) | 1-Hydroxy-2-methyl-2-butenyl 4-diphosphate + NADH + H+ -> DMAPP + H2O + NAD | cytosol | 1.17.1.2 | WP_050638264.1 | -
Dimethylallyl-diphosphate:isopentenyl-diphosphate | Isopentenyldiphosphate + DMAPP -> PPi + H+ + Geranyldiphosphate | cytosol | 2.5.1.1 | - | -
Geranyl-diphosphate:isopentenyl-diphosphate geranyltrans-transferase | Geranyldiphosphate + Isopentenyldiphosphate -> PPi + H+ + Farnesyldiphosphate | cytosol | 2.5.1.10 | WP_050635686.1 | -
(2E,6E)-farnesyl-diphosphate:isopentenyl-diphosphate farnesyltranstransferase (adding 4 isopentenyl units) | 4 Isopentenyldiphosphate + Farnesyldiphosphate -> 4 PPi + 4 H+ + all-trans-Heptaprenyl diphosphate | cytosol | 2.5.1.30 | WP_050638092.1 | -
isopentenyl-diphosphate:NAD(P)+ oxidoreductase | NADPH + H+ + 1-Hydroxy-2-methyl-2-butenyl 4-diphosphate -> H2O + NADP + Isopentenyldiphosphate | cytosol | 1.17.1.2 | WP_050638264.1 | -
(2E,6E)-farnesyl-diphosphate:isopentenyl-diphosphate cistransferase (adding 8 isopentenyl units) | 7 Isopentenyldiphosphate + trans,trans,cis-Geranylgeranyl diphosphate -> 7 PPi + 7 H+ + Bactoprenyl diphosphate | cytosol | 2.5.1.31 | - | -

Genes: WP_050635725.1, WP_050637263.1, WP_050636855.1, WP_050638264.1, WP_050637656.1, WP_050635686.1, WP_050638092.1